Cardiolipin Biosynthesis CL(i-14:0/a-17:0/20:0/i-20:0) (SMP0421608)

Organism: Mus musculus
Category: Metabolite Pathway / Metabolic

Summary:
Cardiolipin (CL) is an important component of the inner mitochondrial membrane where it constitutes about 20% of the total lipid composition. It is essential for the optimal function of numerous enzymes that are involved in mitochondrial energy metabolism (Wikipedia). Cardiolipin biosynthesis occurs mainly in the mitochondria, but there also exists an alternative synthesis route for CDP-diacylglycerol that takes place in the endoplasmic reticulum. This second route may supplement this pathway. All membrane-localized enzymes are coloured dark green in the image. First, dihydroxyacetone phosphate (or glycerone phosphate) from glycolysis is used by the cytosolic enzyme glycerol-3-phosphate dehydrogenase [NAD(+)] to synthesize sn-glycerol 3-phosphate. Second, the mitochondrial outer membrane enzyme glycerol-3-phosphate acyltransferase esterifies an acyl-group to the sn-1 position of sn-glycerol 3-phosphate to form 1-acyl-sn-glycerol 3-phosphate (lysophosphatidic acid or LPA). Third, the enzyme 1-acyl-sn-glycerol-3-phosphate acyltransferase converts LPA into phosphatidic acid (PA or 1,2-diacyl-sn-glycerol 3-phosphate) by esterifying an acyl-group to the sn-2 position of the glycerol backbone. PA is then transferred to the inner mitochondrial membrane to continue cardiolipin synthesis. Fourth, magnesium-dependent phosphatidate cytidylyltransferase catalyzes the conversion of PA into CDP-diacylglycerol. Fifth, CDP-diacylglycerol--glycerol-3-phosphate 3-phosphatidyltransferase synthesizes phosphatidylglycerophosphate (PGP). Sixth, phosphatidylglycerophosphatase and protein-tyrosine phosphatase dephosphorylates PGP to form phosphatidylglycerol (PG). Last, cardiolipin synthase catalyzes the synthesis of cardiolipin by transferring a phosphatidyl group from a second CDP-diacylglycerol to PG. It requires a divalent metal cation cofactor.

Reactions among these elements:
1. Dihydroxyacetone phosphate + NADH => Glycerol 3-phosphate + NAD; catalyst: Glycerol-3-phosphate dehydrogenase [NAD(+)], cytoplasmic (Gpd1)
2. Isotetradecanoyl-CoA + Glycerol 3-phosphate => Coenzyme A + LysoPA(i-14:0/0:0); catalyst: Glycerol-3-phosphate acyltransferase
3. LysoPA(i-14:0/0:0) + Anteisoheptadecanoyl-CoA => PA(i-14:0/a-17:0) + Coenzyme A; catalyst: 1-Acyl-sn-glycerol-3-phosphate acyltransferase epsilon
4. Cytidine triphosphate + PA(i-14:0/a-17:0) => Pyrophosphate + CDP-DG(i-14:0/a-17:0); catalyst: Phosphatidate cytidylyltransferase 2
5. CDP-DG(i-14:0/a-17:0) + Glycerol 3-phosphate => PGP(i-14:0/a-17:0) + Cytidine monophosphate; catalyst: CDP-diacylglycerol--glycerol-3-phosphate 3-phosphatidyltransferase, mitochondrial

Proteins:
Glycerol-3-phosphate dehydrogenase [NAD(+)], cytoplasmic (Gpd1, P13707); Glycerol-3-phosphate dehydrogenase [NAD(+)], cytoplasmic (Gpd1, Q5DTS5); 1-Acyl-sn-glycerol-3-phosphate acyltransferase epsilon (Agpat5, Q9D1E8); 1-acyl-sn-glycerol-3-phosphate acyltransferase epsilon (Agpat5, Q8CGN6); Phosphatidate cytidylyltransferase 2 (Cds2, Q99L43); Phosphatidate cytidylyltransferase 2 (Cds2, Q6NSU1); CDP-diacylglycerol--glycerol-3-phosphate 3-phosphatidyltransferase, mitochondrial (Pgs1, Q8BHF7); CDP-diacylglycerol--glycerol-3-phosphate 3-phosphatidyltransferase, mitochondrial (Pgs1, Q8R4R7); Phosphatidylglycerophosphatase and protein-tyrosine phosphatase 1 (Ptpmt1, Q66GT5); Phosphatidylglycerophosphatase and protein-tyrosine phosphatase 1 (Ptpmt1, Q9D622); Glycerol-3-phosphate acyltransferase; Cardiolipin synthase

Genes in the diagram:
Gpam, Crls1

Metabolites:
Anteisoheptadecanoyl-CoA; CDP-DG(i-14:0/a-17:0); Coenzyme A; Cytidine monophosphate; Cytidine triphosphate; Dihydroxyacetone phosphate; Glycerol 3-phosphate; Hydrogen Ion; Isotetradecanoyl-CoA; LysoPA(i-14:0/0:0); NAD; NADH; PA(i-14:0/a-17:0); PG(16:0/16:0); PGP(i-14:0/a-17:0); Phosphate; Pyrophosphate; Water

References:
PMID 3027100, PMID 3755721, PMID 3015943, PMID 1721057, PMID 16682971, PMID 16141072